Pathway: Fatty acid metabolism - Lacticaseibacillus paracasei subsp. paracasei 8700:2
KEGG pathway lpi01212
Organism: Lacticaseibacillus paracasei subsp. paracasei 8700:2 (Prokaryotes > Bacteria > Bacilli > Lacticaseibacillus)
Genes are placed on KEGG's reference pathway by orthology. The organism may not use every step.
Class: Pathway map

Fatty acid biosynthesis, elongation (module M00083, complete in this genome)
1) Acetyl-[acyl-carrier protein] + Malonyl-[acyl-carrier protein] => Acetoacetyl-[acp]. Acetyl-[acyl-carrier protein] + Malonyl-[acyl-carrier protein] <=> Acetoacetyl-[acp] + CO2 + Acyl-carrier protein (R04355, EC 2.3.1.179). Catalysed by 3-oxoacyl-[acyl-carrier-protein] synthase II: LBPG_02034.
2) Acetoacetyl-[acp] => (3R)-3-Hydroxybutanoyl-[acyl-carrier protein]. (3R)-3-Hydroxybutanoyl-[acyl-carrier protein] + NADP+ <=> Acetoacetyl-[acp] + NADPH + H+ (R04533, EC 1.1.1.100). Catalysed by 3-oxoacyl-[acyl-carrier protein] reductase: LBPG_00089, LBPG_01981, LBPG_02035.
3) (3R)-3-Hydroxybutanoyl-[acyl-carrier protein] => But-2-enoyl-[acyl-carrier protein]. (3R)-3-Hydroxybutanoyl-[acyl-carrier protein] <=> But-2-enoyl-[acyl-carrier protein] + H2O (R04428, EC 4.2.1.59). Catalysed by 3-hydroxyacyl-[acyl-carrier-protein] dehydratase: LBPG_02032, LBPG_02041.
4) But-2-enoyl-[acyl-carrier protein] => Butyryl-[acp]. Butyryl-[acp] + NAD+ <=> But-2-enoyl-[acyl-carrier protein] + NADH + H+ (R04429, EC 1.3.1.9). Catalysed by enoyl-[acyl-carrier protein] reductase II: LBPG_02037.
5) Butyryl-[acp] + Malonyl-[acyl-carrier protein] => 3-Oxohexanoyl-[acp]. Butyryl-[acp] + Malonyl-[acyl-carrier protein] <=> 3-Oxohexanoyl-[acp] + CO2 + Acyl-carrier protein (R04952, EC 2.3.1.179). Catalysed by 3-oxoacyl-[acyl-carrier-protein] synthase II: LBPG_02034.
6) 3-Oxohexanoyl-[acp] => (3R)-3-Hydroxyhexanoyl-[acyl-carrier protein]. (3R)-3-Hydroxyhexanoyl-[acyl-carrier protein] + NADP+ <=> 3-Oxohexanoyl-[acp] + NADPH + H+ (R04953, EC 1.1.1.100). Catalysed by 3-oxoacyl-[acyl-carrier protein] reductase: LBPG_00089, LBPG_01981, LBPG_02035.
7) (3R)-3-Hydroxyhexanoyl-[acyl-carrier protein] => trans-Hex-2-enoyl-[acp]. (3R)-3-Hydroxyhexanoyl-[acyl-carrier protein] <=> trans-Hex-2-enoyl-[acp] + H2O (R04954, EC 4.2.1.59). Catalysed by 3-hydroxyacyl-[acyl-carrier-protein] dehydratase: LBPG_02032, LBPG_02041.
8) trans-Hex-2-enoyl-[acp] => Hexanoyl-[acp]. Hexanoyl-[acp] + NAD+ <=> trans-Hex-2-enoyl-[acp] + NADH + H+ (R04955, EC 1.3.1.9). Catalysed by enoyl-[acyl-carrier protein] reductase II: LBPG_02037.
9) Hexanoyl-[acp] + Malonyl-[acyl-carrier protein] => 3-Oxooctanoyl-[acp]. Hexanoyl-[acp] + Malonyl-[acyl-carrier protein] <=> 3-Oxooctanoyl-[acp] + CO2 + Acyl-carrier protein (R04957, EC 2.3.1.179). Catalysed by 3-oxoacyl-[acyl-carrier-protein] synthase II: LBPG_02034.
10) 3-Oxooctanoyl-[acp] => (3R)-3-Hydroxyoctanoyl-[acyl-carrier protein]. (3R)-3-Hydroxyoctanoyl-[acyl-carrier protein] + NADP+ <=> 3-Oxooctanoyl-[acp] + NADPH + H+ (R04536, EC 1.1.1.100). Catalysed by 3-oxoacyl-[acyl-carrier protein] reductase: LBPG_00089, LBPG_01981, LBPG_02035.
11) (3R)-3-Hydroxyoctanoyl-[acyl-carrier protein] => trans-Oct-2-enoyl-[acp]. (3R)-3-Hydroxyoctanoyl-[acyl-carrier protein] <=> trans-Oct-2-enoyl-[acp] + H2O (R04537, EC 4.2.1.59). Catalysed by 3-hydroxyacyl-[acyl-carrier-protein] dehydratase: LBPG_02032, LBPG_02041.
12) trans-Oct-2-enoyl-[acp] => Octanoyl-[acp]. Octanoyl-[acp] + NAD+ <=> trans-Oct-2-enoyl-[acp] + NADH + H+ (R04958, EC 1.3.1.9). Catalysed by enoyl-[acyl-carrier protein] reductase II: LBPG_02037.
13) Octanoyl-[acp] + Malonyl-[acyl-carrier protein] => 3-Oxodecanoyl-[acp]. Octanoyl-[acp] + Malonyl-[acyl-carrier protein] <=> 3-Oxodecanoyl-[acp] + CO2 + Acyl-carrier protein (R04960, EC 2.3.1.179). Catalysed by 3-oxoacyl-[acyl-carrier-protein] synthase II: LBPG_02034.
14) 3-Oxodecanoyl-[acp] => (3R)-3-Hydroxydecanoyl-[acyl-carrier protein]. (3R)-3-Hydroxydecanoyl-[acyl-carrier protein] + NADP+ <=> 3-Oxodecanoyl-[acp] + NADPH (R04534, EC 1.1.1.100). Catalysed by 3-oxoacyl-[acyl-carrier protein] reductase: LBPG_00089, LBPG_01981, LBPG_02035.
15) (3R)-3-Hydroxydecanoyl-[acyl-carrier protein] => trans-Dec-2-enoyl-[acp]. (3R)-3-Hydroxydecanoyl-[acyl-carrier protein] <=> trans-Dec-2-enoyl-[acp] + H2O (R04535, EC 4.2.1.59). Catalysed by 3-hydroxyacyl-[acyl-carrier-protein] dehydratase: LBPG_02032, LBPG_02041.
16) trans-Dec-2-enoyl-[acp] => Decanoyl-[acp]. Decanoyl-[acp] + NAD+ <=> trans-Dec-2-enoyl-[acp] + NADH + H+ (R04961, EC 1.3.1.9). Catalysed by enoyl-[acyl-carrier protein] reductase II: LBPG_02037.
17) Decanoyl-[acp] + Malonyl-[acyl-carrier protein] => 3-Oxododecanoyl-[acp]. Decanoyl-[acp] + Malonyl-[acyl-carrier protein] <=> 3-Oxododecanoyl-[acp] + CO2 + Acyl-carrier protein (R04963, EC 2.3.1.179). Catalysed by 3-oxoacyl-[acyl-carrier-protein] synthase II: LBPG_02034.
18) 3-Oxododecanoyl-[acp] => (3R)-3-Hydroxydodecanoyl-[acyl-carrier protein]. (3R)-3-Hydroxydodecanoyl-[acyl-carrier protein] + NADP+ <=> 3-Oxododecanoyl-[acp] + NADPH + H+ (R04964, EC 1.1.1.100). Catalysed by 3-oxoacyl-[acyl-carrier protein] reductase: LBPG_00089, LBPG_01981, LBPG_02035.
19) (3R)-3-Hydroxydodecanoyl-[acyl-carrier protein] => trans-Dodec-2-enoyl-[acp]. (3R)-3-Hydroxydodecanoyl-[acyl-carrier protein] <=> trans-Dodec-2-enoyl-[acp] + H2O (R04965, EC 4.2.1.59). Catalysed by 3-hydroxyacyl-[acyl-carrier-protein] dehydratase: LBPG_02032, LBPG_02041.
20) trans-Dodec-2-enoyl-[acp] => Dodecanoyl-[acyl-carrier protein]. Dodecanoyl-[acyl-carrier protein] + NAD+ <=> trans-Dodec-2-enoyl-[acp] + NADH + H+ (R04724, EC 1.3.1.9). Catalysed by enoyl-[acyl-carrier protein] reductase II: LBPG_02037.
21) Dodecanoyl-[acyl-carrier protein] + Malonyl-[acyl-carrier protein] => 3-Oxotetradecanoyl-[acp]. Dodecanoyl-[acyl-carrier protein] + Malonyl-[acyl-carrier protein] <=> 3-Oxotetradecanoyl-[acp] + CO2 + Acyl-carrier protein (R04726, EC 2.3.1.179). Catalysed by 3-oxoacyl-[acyl-carrier-protein] synthase II: LBPG_02034.
22) 3-Oxotetradecanoyl-[acp] => (3R)-3-Hydroxytetradecanoyl-[acyl-carrier protein]. (3R)-3-Hydroxytetradecanoyl-[acyl-carrier protein] + NADP+ <=> 3-Oxotetradecanoyl-[acp] + NADPH + H+ (R04566, EC 1.1.1.100). Catalysed by 3-oxoacyl-[acyl-carrier protein] reductase: LBPG_00089, LBPG_01981, LBPG_02035.
23) (3R)-3-Hydroxytetradecanoyl-[acyl-carrier protein] => trans-Tetradec-2-enoyl-[acp]. (3R)-3-Hydroxytetradecanoyl-[acyl-carrier protein] <=> trans-Tetradec-2-enoyl-[acp] + H2O (R04568, EC 4.2.1.59). Catalysed by 3-hydroxyacyl-[acyl-carrier-protein] dehydratase: LBPG_02032, LBPG_02041.
24) trans-Tetradec-2-enoyl-[acp] => Tetradecanoyl-[acp]. Tetradecanoyl-[acp] + NAD+ <=> trans-Tetradec-2-enoyl-[acp] + NADH + H+ (R04966, EC 1.3.1.9). Catalysed by enoyl-[acyl-carrier protein] reductase II: LBPG_02037.
25) Tetradecanoyl-[acp] + Malonyl-[acyl-carrier protein] => 3-Oxohexadecanoyl-[acp]. Tetradecanoyl-[acp] + Malonyl-[acyl-carrier protein] <=> 3-Oxohexadecanoyl-[acp] + CO2 + Acyl-carrier protein (R04968, EC 2.3.1.179). Catalysed by 3-oxoacyl-[acyl-carrier-protein] synthase II: LBPG_02034.
26) 3-Oxohexadecanoyl-[acp] => (3R)-3-Hydroxypalmitoyl-[acyl-carrier protein]. (3R)-3-Hydroxypalmitoyl-[acyl-carrier protein] + NADP+ <=> 3-Oxohexadecanoyl-[acp] + NADPH + H+ (R04543, EC 1.1.1.100). Catalysed by 3-oxoacyl-[acyl-carrier protein] reductase: LBPG_00089, LBPG_01981, LBPG_02035.
27) (3R)-3-Hydroxypalmitoyl-[acyl-carrier protein] => trans-Hexadec-2-enoyl-[acp]. (3R)-3-Hydroxypalmitoyl-[acyl-carrier protein] <=> trans-Hexadec-2-enoyl-[acp] + H2O (R04544, EC 4.2.1.59). Catalysed by 3-hydroxyacyl-[acyl-carrier-protein] dehydratase: LBPG_02032, LBPG_02041.
28) trans-Hexadec-2-enoyl-[acp] => Hexadecanoyl-[acp]. Hexadecanoyl-[acp] + NAD+ <=> trans-Hexadec-2-enoyl-[acp] + NADH + H+ (R04969, EC 1.3.1.9). Catalysed by enoyl-[acyl-carrier protein] reductase II: LBPG_02037.

Fatty acid biosynthesis, initiation (module M00082, complete in this genome)
1) Acetyl-CoA => Malonyl-CoA. ATP + Acetyl-CoA + HCO3- <=> ADP + Orthophosphate + Malonyl-CoA (R00742, EC 6.4.1.2). Catalysed by acetyl-CoA carboxylase, biotin carboxylase subunit: LBPG_02031; acetyl-CoA carboxylase carboxyl transferase subunit alpha: LBPG_02028; acetyl-CoA carboxylase carboxyl transferase subunit beta: LBPG_02030; acetyl-CoA carboxylase biotin carboxyl carrier protein: LBPG_02033.
2) Malonyl-CoA => Malonyl-[acyl-carrier protein]. Malonyl-CoA + Acyl-carrier protein <=> CoA + Malonyl-[acyl-carrier protein] (R01626, EC 2.3.1.39). Catalysed by [acyl-carrier-protein] S-malonyltransferase: LBPG_02036.
3) From the substrate of step 1: Acetyl-CoA => Acetyl-[acyl-carrier protein]. Reaction R01624. No gene is listed for this step.
4) Acetyl-[acyl-carrier protein] + Malonyl-[acyl-carrier protein] => Acetoacetyl-[acp]. Reaction R04355 (LBPG_02034), as in step 1 of module M00083.
  Alternative to steps 3-4: Acetyl-CoA + Malonyl-[acyl-carrier protein] => Acetoacetyl-[acp]. Acetyl-CoA + Malonyl-[acyl-carrier protein] <=> Acetoacetyl-[acp] + CoA + CO2 (R10707, EC 2.3.1.180). Catalysed by 3-oxoacyl-[acyl-carrier-protein] synthase III: LBPG_02039.

Further reactions
  3-Oxohexanoyl-CoA <=> Butanoyl-CoA + Acetyl-CoA. Acetyl-CoA + Butanoyl-CoA <=> CoA + 3-Oxohexanoyl-CoA (R01177, EC 2.3.1.9). Catalysed by acetyl-CoA C-acetyltransferase: LBPG_01061.
  Acetoacetyl-CoA <=> Acetyl-CoA. 2 Acetyl-CoA <=> CoA + Acetoacetyl-CoA (R00238, EC 2.3.1.9). Catalysed by acetyl-CoA C-acetyltransferase: LBPG_01061.
  Hexadecanoyl-[acp] => 3-Oxostearoyl-[acp]. Hexadecanoyl-[acp] + Malonyl-[acyl-carrier protein] <=> 3-Oxostearoyl-[acp] + Acyl-carrier protein + CO2 (R07762, EC 2.3.1.179). Catalysed by 3-oxoacyl-[acyl-carrier-protein] synthase II: LBPG_02034.
  3-Oxostearoyl-[acp] => (3R)-3-Hydroxyoctadecanoyl-[acyl-carrier protein]. 3-Oxostearoyl-[acp] + NADPH + H+ <=> (3R)-3-Hydroxyoctadecanoyl-[acyl-carrier protein] + NADP+ (R07763, EC 1.1.1.100). Catalysed by 3-oxoacyl-[acyl-carrier protein] reductase: LBPG_00089, LBPG_01981, LBPG_02035.
  (3R)-3-Hydroxyoctadecanoyl-[acyl-carrier protein] => (2E)-Octadecenoyl-[acp]. (3R)-3-Hydroxyoctadecanoyl-[acyl-carrier protein] <=> (2E)-Octadecenoyl-[acp] + H2O (R07764, EC 2.3.1.-, 4.2.1.-). Catalysed by 3-hydroxyacyl-[acyl-carrier-protein] dehydratase: LBPG_02032, LBPG_02041.
  (2E)-Octadecenoyl-[acp] => Octadecanoyl-[acyl-carrier protein]. (2E)-Octadecenoyl-[acp] + NADH + H+ <=> Octadecanoyl-[acyl-carrier protein] + NAD+ (R07765, EC 1.3.1.9). Catalysed by enoyl-[acyl-carrier protein] reductase II: LBPG_02037.

Modules complete in this genome
  Fatty acid biosynthesis, initiation (M00082)
  Fatty acid biosynthesis, elongation (M00083)
